A KEGG organism pathway
Organism: Microbacterium paludicola (Prokaryotes > Bacteria > Actinomycetota > Microbacterium) (part 2 of 2)
Projected from a reference pathway through KEGG orthologs, so not all of it need apply to this organism.

[Further reactions]
* Pyruvate <=> Phosphoenolpyruvate. ATP + Pyruvate <=> ADP + Phosphoenolpyruvate (R00200, EC 2.7.1.40). Catalysed by pyruvate kinase: BO218_02600.
* Pyruvate <=> Acetyl-CoA. Pyruvate + CoA + NAD+ <=> Acetyl-CoA + CO2 + NADH + H+ (R00209, EC 1.2.1.104). Catalysed by pyruvate dehydrogenase E1 component: BO218_04750; dihydrolipoyl dehydrogenase: BO218_04655, BO218_05415; pyruvate dehydrogenase E2 component (dihydrolipoyllysine-residue acetyltransferase): BO218_04660.
* Oxaloacetate <=> Phosphoenolpyruvate. GTP + Oxaloacetate <=> GDP + Phosphoenolpyruvate + CO2 (R00431, EC 4.1.1.32). Catalysed by phosphoenolpyruvate carboxykinase (GTP): BO218_14610.
* Oxaloacetate <=> Phosphoenolpyruvate. ITP + Oxaloacetate <=> IDP + Phosphoenolpyruvate + CO2 (R00726, EC 4.1.1.32). Catalysed by phosphoenolpyruvate carboxykinase (GTP): BO218_14610.
* Sinapyl alcohol <=> Syringyl lignin (R03919, EC 1.11.1.21). Catalysed by catalase-peroxidase: BO218_15125.
* L-Tyrosine <=> 3-(4-Hydroxyphenyl)pyruvate. L-Tyrosine + 2-Oxoglutarate <=> 3-(4-Hydroxyphenyl)pyruvate + L-Glutamate (R00734, EC 2.6.1.1, 2.6.1.9). Catalysed by aspartate aminotransferase: BO218_06855; histidinol-phosphate aminotransferase: BO218_05855, BO218_11820.
* Coniferyl alcohol <=> Guaiacyl lignin (R02596, EC 1.11.1.21). Catalysed by catalase-peroxidase: BO218_15125.
* 4-Coumaryl alcohol <=> p-Hydroxyphenyl lignin (R04007, EC 1.11.1.21). Catalysed by catalase-peroxidase: BO218_15125.
* Isopentenyl diphosphate + Geranyl diphosphate <=> 2-cis,6-trans-Farnesyl diphosphate. Geranyl diphosphate + Isopentenyl diphosphate <=> 2-cis,6-trans-Farnesyl diphosphate + Diphosphate (R08528, EC 2.5.1.68). Catalysed by short-chain Z-isoprenyl diphosphate synthase: BO218_02005.
* Dimethylallyl diphosphate <=> tRNA containing 6-isopentenyladenosine. Dimethylallyl diphosphate + tRNA adenine <=> Diphosphate + tRNA containing 6-isopentenyladenosine (R01122, EC 2.5.1.75). Catalysed by tRNA dimethylallyltransferase: BO218_05895.
* Dimethylallyl diphosphate <=> 1-Hydroxy-2-methyl-2-butenyl 4-diphosphate. Dimethylallyl diphosphate + 2 Oxidized ferredoxin + H2O <=> 1-Hydroxy-2-methyl-2-butenyl 4-diphosphate + 2 Reduced ferredoxin + 2 H+ (R08210, EC 1.17.7.4). Catalysed by 4-hydroxy-3-methylbut-2-en-1-yl diphosphate reductase: BO218_02050.
* Menaquinone <=> Menaquinol. Menaquinone + H+ + NADH <=> Menaquinol + NAD+ (R02964, EC 1.6.5.2). Catalysed by NAD(P)H dehydrogenase (quinone): BO218_15530; NAD(P)H dehydrogenase (quinone): BO218_06310.
* Phylloquinol <=> Phylloquinone. Phylloquinone + NADH + H+ <=> Phylloquinol + NAD+ (R03816, EC 1.6.5.2). Catalysed by NAD(P)H dehydrogenase (quinone): BO218_15530; NAD(P)H dehydrogenase (quinone): BO218_06310.
* L-Valine <=> 3-Methyl-2-oxobutanoic acid. L-Valine + Pyruvate <=> 3-Methyl-2-oxobutanoic acid + L-Alanine (R01215, EC 2.6.1.66). Catalysed by alanine-synthesizing transaminase: BO218_15190.
* L-Valine <=> 3-Methyl-2-oxobutanoic acid. L-Valine + H2O + NAD+ <=> 3-Methyl-2-oxobutanoic acid + Ammonia + NADH + H+ (R01434, EC 1.4.1.9). Catalysed by leucine dehydrogenase: BO218_01325.
* L-Isoleucine <=> (S)-3-Methyl-2-oxopentanoic acid. L-Isoleucine + NAD+ + H2O <=> (S)-3-Methyl-2-oxopentanoic acid + Ammonia + NADH + H+ (R02196, EC 1.4.1.9). Catalysed by leucine dehydrogenase: BO218_01325.
* 2-Oxoglutarate <=> Succinyl-CoA. 2-Oxoglutarate + CoA + NAD+ <=> Succinyl-CoA + CO2 + NADH + H+ (R08549, EC 1.2.1.105). Catalysed by dihydrolipoyl dehydrogenase: BO218_04655, BO218_05415; multifunctional 2-oxoglutarate metabolism enzyme: kgd (BO218_15260).
* L-Glutamate <=> 2-Oxoglutarate. 2 L-Glutamate + NADP+ <=> L-Glutamine + 2-Oxoglutarate + NADPH + H+ (R00114, EC 1.4.1.13). Catalysed by glutamate synthase (NADPH) large chain: BO218_02590; glutamate synthase (NADPH) small chain: gltD (BO218_02595).
* L-Glutamate <=> L-Glutamyl 5-phosphate. ATP + L-Glutamate <=> ADP + L-Glutamyl 5-phosphate (R00239, EC 2.7.2.11). Catalysed by glutamate 5-kinase: BO218_03020.
* L-Glutamate <=> N-Acetyl-L-glutamate. Acetyl-CoA + L-Glutamate <=> CoA + N-Acetyl-L-glutamate (R00259, EC 2.3.1.1). Catalysed by amino-acid N-acetyltransferase: BO218_12440; glutamate N-acetyltransferase / amino-acid N-acetyltransferase: BO218_05735.
* N-Acetyl-L-glutamate <=> N-Acetyl-L-glutamate 5-phosphate. ATP + N-Acetyl-L-glutamate <=> ADP + N-Acetyl-L-glutamate 5-phosphate (R02649, EC 2.7.2.8). Catalysed by acetylglutamate kinase: BO218_05730.
* Uroporphyrinogen I <=> Coproporphyrinogen I. Uroporphyrinogen I <=> Coproporphyrinogen I + 4 CO2 (R04972, EC 4.1.1.37). Catalysed by uroporphyrinogen decarboxylase: BO218_01670.
* Coproporphyrinogen III <=> Coproporphyrin III. Coproporphyrinogen III + 3 Oxygen <=> Coproporphyrin III + 3 Hydrogen peroxide (R04178, EC 1.3.3.15). Catalysed by protoporphyrinogen/coproporphyrinogen III oxidase: BO218_01675, BO218_08870.
* Heme <=> Heme O. Heme + H2O + trans,trans-Farnesyl diphosphate <=> Heme O + Diphosphate (R07411, EC 2.5.1.141). Catalysed by heme o synthase: BO218_04985.
* Heme O <=> Heme A. Heme O + H2O + 2 Acceptor <=> Heme A + 2 Reduced acceptor (R07412, EC 1.17.99.9). Catalysed by heme a synthase: BO218_04975.
* Heme <=> Biliverdin. Heme + 6 Reduced ferredoxin + 3 Oxygen + 6 H+ <=> Biliverdin + Fe2+ + CO + 6 Oxidized ferredoxin + 3 H2O (R11579, EC 1.14.15.20). Catalysed by heme oxygenase (biliverdin-producing, ferredoxin): BO218_12195.
* 3-Phospho-D-glycerate <=> 3-Phospho-D-glyceroyl phosphate. ATP + 3-Phospho-D-glycerate <=> ADP + 3-Phospho-D-glyceroyl phosphate (R01512, EC 2.7.2.3). Catalysed by phosphoglycerate kinase: BO218_05035.
* 3-Phospho-D-glycerate <=> 3-Phosphonooxypyruvate. 3-Phospho-D-glycerate + NAD+ <=> 3-Phosphonooxypyruvate + NADH + H+ (R01513, EC 1.1.1.95). Catalysed by D-3-phosphoglycerate dehydrogenase / 2-oxoglutarate reductase: BO218_03905, BO218_11590.
* L-Serine <=> Pyruvate. L-Serine <=> Pyruvate + Ammonia (R00220, EC 4.3.1.17, 4.3.1.19). Catalysed by L-serine dehydratase: BO218_07500; threonine dehydratase: BO218_01980.
* L-Serine <=> O-Phospho-L-serine. O-Phospho-L-serine + H2O <=> L-Serine + Orthophosphate (R00582, EC 3.1.3.3). Catalysed by phosphoserine phosphatase: BO218_04880.
* O-Phospho-L-serine <=> 3-Phosphonooxypyruvate. O-Phospho-L-serine + 2-Oxoglutarate <=> 3-Phosphonooxypyruvate + L-Glutamate (R04173, EC 2.6.1.52). Catalysed by phosphoserine aminotransferase: BO218_00890.
* L-Serine <=> L-Cysteine. L-Serine + Hydrogen sulfide <=> L-Cysteine + H2O (R00891, EC 4.2.1.22). Catalysed by cystathionine beta-synthase: BO218_07590.
* L-Serine <=> L-Cystathionine. L-Serine + L-Homocysteine <=> L-Cystathionine + H2O (R01290, EC 4.2.1.22). Catalysed by cystathionine beta-synthase: BO218_07590.
* L-Cystathionine <=> L-Homocysteine. L-Cystathionine + H2O <=> L-Homocysteine + Ammonia + Pyruvate (R01286, EC 4.4.1.13). Catalysed by cysteine-S-conjugate beta-lyase: BO218_04945.
* 2-(2'-Methylthio)ethylmalic acid <=> 3-(2'-Methylthio)ethylmalic acid (R08620, EC 4.2.1.170). Catalysed by 3-isopropylmalate/(R)-2-methylmalate dehydratase large subunit: BO218_03770.
* 2-Oxo-5-methylthiopentanoic acid <=> Homomethionine. 2-Oxo-5-methylthiopentanoic acid + L-Amino acid <=> Homomethionine + 2-Oxo acid (R08622, EC 2.6.1.-). Catalysed by branched-chain amino acid aminotransferase: BO218_03885.
* L-Homocysteine <=> L-Methionine. 5-Methyltetrahydropteroyltri-L-glutamate + L-Homocysteine <=> Tetrahydropteroyltri-L-glutamate + L-Methionine (R04405, EC 2.1.1.14). Catalysed by 5-methyltetrahydropteroyltriglutamate--homocysteine methyltransferase: BO218_04130, BO218_08920.
* L-Homocysteine <=> L-Methionine. S-Methyl-L-methionine + L-Homocysteine <=> 2 L-Methionine (R11063, EC 2.1.1.10). Catalysed by homocysteine S-methyltransferase: BO218_08705.
* D-Glycerate <=> 2-Phospho-D-glycerate. D-Glycerate + ATP <=> 2-Phospho-D-glycerate + ADP (R08572, EC 2.7.1.165). Catalysed by glycerate 2-kinase: BO218_07990.
* 2-Phospho-D-glycerate <=> Phosphoenolpyruvate. 2-Phospho-D-glycerate <=> Phosphoenolpyruvate + H2O (R00658, EC 4.2.1.11). Catalysed by enolase 1/2/3: BO218_01930.
* 2-Phospho-D-glycerate <=> 3-Phospho-D-glycerate (R01518, EC 5.4.2.11). Catalysed by 2,3-bisphosphoglycerate-dependent phosphoglycerate mutase: BO218_00645.
* Ammonia <=> L-Glutamine. L-Glutamine + H2O <=> L-Glutamate + Ammonia (R00256, EC 3.5.1.2, 6.3.5.5). Catalysed by glutaminase: BO218_04805; carbamoyl-phosphate synthase large subunit: BO218_02495; carbamoyl-phosphate synthase small subunit: BO218_02490; phosphoribosylformylglycinamidine synthase subunit PurQ / glutaminase: BO218_10070.
* L-Proline <=> (S)-1-Pyrroline-5-carboxylate. L-Proline + NAD+ <=> (S)-1-Pyrroline-5-carboxylate + NADH + H+ (R01248, EC 1.5.1.2). Catalysed by pyrroline-5-carboxylate reductase: BO218_07210.
* L-Proline <=> (S)-1-Pyrroline-5-carboxylate. L-Proline + NADP+ <=> (S)-1-Pyrroline-5-carboxylate + NADPH + H+ (R01251, EC 1.5.1.2). Catalysed by pyrroline-5-carboxylate reductase: BO218_07210.
* L-Proline <=> (S)-1-Pyrroline-5-carboxylate. L-Proline + Quinone <=> (S)-1-Pyrroline-5-carboxylate + Hydroquinone (R01253, EC 1.5.5.2). Catalysed by RHH-type transcriptional regulator, proline utilization regulon repressor / proline dehydrogenase / delta 1-pyrroline-5-carboxylate dehydrogenase: BO218_08520.
* ATP + Glycerol <=> ADP + sn-Glycerol 3-phosphate (R00847, EC 2.7.1.30). Catalysed by glycerol kinase: BO218_08780.
* Links sn-Glycerol 3-phosphate and Glycerol. sn-Glycerol 3-phosphate + H2O <=> Glycerol + Orthophosphate (R00841, EC 3.1.3.21). Catalysed by glycerol-1-phosphatase: BO218_14065.
* Links D-Glyceraldehyde and D-Glycerate. D-Glyceraldehyde + NAD+ + H2O <=> D-Glycerate + NADH + H+ (R01752, EC 1.2.1.3). Catalysed by aldehyde dehydrogenase (NAD+): BO218_05555.
* Links Triacylglycerol and 1,2-Diacyl-sn-glycerol. Triacylglycerol + H2O <=> 1,2-Diacyl-sn-glycerol + Fatty acid (R02250, EC 3.1.1.3). Catalysed by triacylglycerol lipase: BO218_13910.
* Phosphatidate <=> CDP-diacylglycerol. CTP + Phosphatidate <=> Diphosphate + CDP-diacylglycerol (R01799, EC 2.7.7.41). Catalysed by phosphatidate cytidylyltransferase: BO218_03455.
* Phosphatidate <=> 1-Acyl-sn-glycerol 3-phosphate. Phosphatidate + CoA <=> 1-Acyl-sn-glycerol 3-phosphate + Acyl-CoA (R02241, EC 2.3.1.51). Catalysed by 1-acyl-sn-glycerol-3-phosphate acyltransferase: BO218_05360, BO218_15740.
* Phosphatidylcholine <=> 1,2-Diacyl-sn-glycerol. Phosphatidylcholine + H2O <=> 1,2-Diacyl-sn-glycerol + Choline phosphate (R01312, EC 3.1.4.3). Catalysed by phospholipase C: BO218_10380.
* 1,2-Diacyl-sn-glycerol <=> Phosphatidate. ATP + 1,2-Diacyl-sn-glycerol <=> ADP + Phosphatidate (R02240, EC 2.7.1.107). Catalysed by diacylglycerol kinase (ATP): BO218_07875.
* Phosphatidylethanolamine <=> 1,2-Diacyl-sn-glycerol. Phosphatidylethanolamine + H2O <=> 1,2-Diacyl-sn-glycerol + Ethanolamine phosphate (R02052, EC 3.1.4.3). Catalysed by phospholipase C: BO218_10380.
* ADP <=> ATP. ATP + NDP <=> ADP + Nucleoside triphosphate (R00331, EC 2.7.4.6). Catalysed by nucleoside-diphosphate kinase: BO218_03055.
* L-Ornithine <=> L-Glutamate 5-semialdehyde. L-Ornithine + 2-Oxoglutarate <=> L-Glutamate 5-semialdehyde + L-Glutamate (R00667, EC 2.6.1.13). Catalysed by ornithine--oxo-acid transaminase: BO218_08495.
* L-Glutamate 5-semialdehyde <=> L-Glutamyl 5-phosphate. L-Glutamate 5-semialdehyde + Orthophosphate + NADP+ <=> L-Glutamyl 5-phosphate + NADPH + H+ (R03313, EC 1.2.1.41). Catalysed by glutamate-5-semialdehyde dehydrogenase: BO218_03015.
* N-Acetyl-L-glutamate 5-semialdehyde <=> N-Acetyl-L-glutamate 5-phosphate. N-Acetyl-L-glutamate 5-semialdehyde + Orthophosphate + NADP+ <=> N-Acetyl-L-glutamate 5-phosphate + NADPH + H+ (R03443, EC 1.2.1.38). Catalysed by N-acetyl-gamma-glutamyl-phosphate reductase: BO218_05740.
* sn-Glycerol 3-phosphate <=> Glycerone phosphate. sn-Glycerol 3-phosphate + NAD+ <=> Glycerone phosphate + NADH + H+ (R00842, EC 1.1.1.94). Catalysed by glycerol-3-phosphate dehydrogenase (NAD(P)+): BO218_03750.
* sn-Glycerol 3-phosphate <=> Glycerone phosphate. sn-Glycerol 3-phosphate + NADP+ <=> Glycerone phosphate + NADPH + H+ (R00844, EC 1.1.1.94). Catalysed by glycerol-3-phosphate dehydrogenase (NAD(P)+): BO218_03750.
* sn-Glycerol 3-phosphate <=> Glycerone phosphate. sn-Glycerol 3-phosphate + FAD <=> Glycerone phosphate + FADH2 (R00848, EC 1.1.5.3). Catalysed by glycerol-3-phosphate dehydrogenase: BO218_08790, BO218_11905.
* D-Ribulose 5-phosphate <=> D-Xylulose 5-phosphate (R01529, EC 5.1.3.1). Catalysed by ribulose-phosphate 3-epimerase: BO218_02535.
* 2-Polyprenyl-6-methoxy-1,4-benzoquinone <=> 2-Polyprenyl-3-methyl-6-methoxy-1,4-benzoquinone. 2-Polyprenyl-6-methoxy-1,4-benzoquinone + S-Adenosyl-L-methionine <=> 2-Polyprenyl-3-methyl-6-methoxy-1,4-benzoquinone + S-Adenosyl-L-homocysteine (R08774). Catalysed by demethylmenaquinone methyltransferase / 2-methoxy-6-polyprenyl-1,4-benzoquinol methylase: BO218_07070.
* D-Fructose 6-phosphate <=> D-Fructose 1,6-bisphosphate. ATP + D-Fructose 6-phosphate <=> ADP + D-Fructose 1,6-bisphosphate (R00756, EC 2.7.1.11). Catalysed by ATP-dependent phosphofructokinase / diphosphate-dependent phosphofructokinase: BO218_15980.
* D-Fructose 1,6-bisphosphate <=> Glycerone phosphate + D-Glyceraldehyde 3-phosphate (R01068, EC 4.1.2.13). Catalysed by fructose-bisphosphate aldolase, class II: BO218_02060.
* D-Glyceraldehyde 3-phosphate <=> Glycerone phosphate (R01015, EC 5.3.1.1). Catalysed by triosephosphate isomerase (TIM): BO218_05030, BO218_08370, BO218_09885.
* D-Glyceraldehyde 3-phosphate <=> 3-Phospho-D-glyceroyl phosphate. D-Glyceraldehyde 3-phosphate + Orthophosphate + NAD+ <=> 3-Phospho-D-glyceroyl phosphate + NADH + H+ (R01061, EC 1.2.1.12). Catalysed by glyceraldehyde 3-phosphate dehydrogenase (phosphorylating): BO218_05040.
* D-Glyceraldehyde 3-phosphate + D-Fructose 6-phosphate <=> D-Erythrose 4-phosphate + D-Xylulose 5-phosphate. D-Fructose 6-phosphate + D-Glyceraldehyde 3-phosphate <=> D-Erythrose 4-phosphate + D-Xylulose 5-phosphate (R01067, EC 2.2.1.1). Catalysed by transketolase: BO218_00285, BO218_04990, BO218_12890, BO218_12895.
* D-Glyceraldehyde 3-phosphate + Sedoheptulose 7-phosphate <=> D-Xylulose 5-phosphate + D-Ribose 5-phosphate. Sedoheptulose 7-phosphate + D-Glyceraldehyde 3-phosphate <=> D-Ribose 5-phosphate + D-Xylulose 5-phosphate (R01641, EC 2.2.1.1). Catalysed by transketolase: BO218_00285, BO218_04990, BO218_12890, BO218_12895.
* D-Ribose 5-phosphate <=> 5-Phospho-alpha-D-ribose 1-diphosphate. ATP + D-Ribose 5-phosphate <=> AMP + 5-Phospho-alpha-D-ribose 1-diphosphate (R01049, EC 2.7.6.1). Catalysed by ribose-phosphate pyrophosphokinase: BO218_01785.
* D-Ribose 5-phosphate <=> D-Ribulose 5-phosphate (R01056, EC 5.3.1.6). Catalysed by ribose 5-phosphate isomerase B: BO218_03190, BO218_08365, BO218_09880.
* D-Glyceraldehyde 3-phosphate + Sedoheptulose 7-phosphate <=> D-Erythrose 4-phosphate + D-Fructose 6-phosphate. Sedoheptulose 7-phosphate + D-Glyceraldehyde 3-phosphate <=> D-Erythrose 4-phosphate + D-Fructose 6-phosphate (R08575, EC 2.2.1.2). Catalysed by transaldolase: BO218_04995.
* D-Fructose 6-phosphate <=> D-Fructose 1,6-bisphosphate. D-Fructose 1,6-bisphosphate + H2O <=> D-Fructose 6-phosphate + Orthophosphate (R00762, EC 3.1.3.11). Catalysed by fructose-1,6-bisphosphatase II: BO218_02065.
* D-Fructose 6-phosphate <=> D-Fructose 1,6-bisphosphate. Diphosphate + D-Fructose 6-phosphate <=> Orthophosphate + D-Fructose 1,6-bisphosphate (R00764, EC 2.7.1.90). Catalysed by ATP-dependent phosphofructokinase / diphosphate-dependent phosphofructokinase: BO218_15980.
* 2-Oxoadipate <=> Glutaryl-CoA. 2-Oxoadipate + CoA + NAD+ <=> Glutaryl-CoA + CO2 + NADH + H+ (R01933, EC 1.2.1.-). Catalysed by dihydrolipoyl dehydrogenase: BO218_04655, BO218_05415.
* Glutaryl-CoA <=> Crotonoyl-CoA. Glutaryl-CoA + Electron-transferring flavoprotein <=> Crotonoyl-CoA + Reduced electron-transferring flavoprotein + CO2 (R02488, EC 1.3.8.6). Catalysed by glutaryl-CoA dehydrogenase: BO218_14345.
* Deacetylcephalosporin C <=> Cephalosporin C. Cephalosporin C + H2O <=> Deacetylcephalosporin C + Acetate (R03062, EC 3.1.1.41). Catalysed by cephalosporin-C deacetylase: BO218_14505.
* Indole <=> L-Tryptophan. L-Serine + Indole <=> L-Tryptophan + H2O (R00674, EC 4.2.1.20). Catalysed by tryptophan synthase alpha chain: BO218_02580; tryptophan synthase beta chain: BO218_02575.
* L-Arginine <=> Urea + L-Ornithine. L-Arginine + H2O <=> L-Ornithine + Urea (R00551, EC 3.5.3.1). Catalysed by arginase: BO218_15410.
* Agmatine <=> N-Carbamoylputrescine. Agmatine + H2O <=> N-Carbamoylputrescine + Ammonia (R01416, EC 3.5.3.12). Catalysed by agmatine deiminase: BO218_09310.
* Propanoyl-CoA <=> (S)-Methylmalonyl-CoA. ATP + Propanoyl-CoA + HCO3- <=> ADP + Orthophosphate + (S)-Methylmalonyl-CoA (R01859, EC 6.4.1.3). Catalysed by acetyl-CoA/propionyl-CoA/long-chain acyl-CoA carboxylase, biotin carboxylase, biotin carboxyl carrier protein: BO218_14890; propionyl-CoA/long-chain acyl-CoA carboxylase carboxyl transferase subunit: BO218_14925.
* Prephenate <=> 3-(4-Hydroxyphenyl)pyruvate. Prephenate + NAD+ <=> 3-(4-Hydroxyphenyl)pyruvate + CO2 + NADH + H+ (R01728, EC 1.3.1.12). Catalysed by prephenate dehydrogenase: BO218_14135.
* Isocitrate <=> Oxalosuccinate. Isocitrate + NADP+ <=> Oxalosuccinate + NADPH + H+ (R01899, EC 1.1.1.42). Catalysed by isocitrate dehydrogenase: BO218_14510.
* Oxalosuccinate <=> 2-Oxoglutarate. Oxalosuccinate <=> 2-Oxoglutarate + CO2 (R00268, EC 1.1.1.42). Catalysed by isocitrate dehydrogenase: BO218_14510.
* (S)-Malate <=> Oxaloacetate. (S)-Malate + Quinone <=> Oxaloacetate + Hydroquinone (R00361, EC 1.1.5.4). Catalysed by malate dehydrogenase (quinone): BO218_00060, BO218_16015.
* (S)-Malate <=> Fumarate. (S)-Malate <=> Fumarate + H2O (R01082, EC 4.2.1.2). Catalysed by fumarate hydratase, class II: aspA (BO218_02025).
* D-Glucose 1-phosphate <=> alpha-D-Glucose 6-phosphate (R00959, EC 5.4.2.2). Catalysed by phosphoglucomutase: BO218_07905.
* alpha-D-Glucose 6-phosphate <=> beta-D-Glucose 6-phosphate (R02739, EC 5.3.1.9). Catalysed by glucose-6-phosphate isomerase: BO218_05000, BO218_07420; glucose-6-phosphate isomerase, archaeal: BO218_11575.
* beta-D-Glucose 6-phosphate <=> D-Glucono-1,5-lactone 6-phosphate. beta-D-Glucose 6-phosphate + NADP+ <=> D-Glucono-1,5-lactone 6-phosphate + NADPH + H+ (R02736, EC 1.1.1.363, 1.1.1.49). Catalysed by glucose-6-phosphate 1-dehydrogenase: BO218_05005.
* D-Glucono-1,5-lactone 6-phosphate <=> 6-Phospho-D-gluconate. D-Glucono-1,5-lactone 6-phosphate + H2O <=> 6-Phospho-D-gluconate (R02035, EC 3.1.1.31). Catalysed by 6-phosphogluconolactonase: BO218_05015; 6-phosphogluconolactonase: BO218_06230.
* 6-Phospho-D-gluconate <=> D-Ribulose 5-phosphate. 6-Phospho-D-gluconate + NADP+ <=> D-Ribulose 5-phosphate + CO2 + NADPH + H+ (R01528, EC 1.1.1.44). Catalysed by 6-phosphogluconate dehydrogenase: BO218_01835.
* 6-Phospho-D-gluconate <=> D-Ribulose 5-phosphate. 6-Phospho-D-gluconate + NAD+ <=> D-Ribulose 5-phosphate + CO2 + NADH + H+ (R10221, EC 1.1.1.343). Catalysed by 6-phosphogluconate dehydrogenase: BO218_01835.
* beta-D-Glucose 6-phosphate <=> D-Glucono-1,5-lactone 6-phosphate. beta-D-Glucose 6-phosphate + NAD+ <=> D-Glucono-1,5-lactone 6-phosphate + NADH + H+ (R10907, EC 1.1.1.363). Catalysed by glucose-6-phosphate 1-dehydrogenase: BO218_05005.
* alpha-D-Glucose 6-phosphate <=> beta-D-Fructose 6-phosphate (R02740, EC 5.3.1.9). Catalysed by glucose-6-phosphate isomerase: BO218_05000, BO218_07420; glucose-6-phosphate isomerase, archaeal: BO218_11575.
* alpha-D-Glucose 6-phosphate <=> D-Fructose 6-phosphate (R13199, EC 5.3.1.9). Catalysed by glucose-6-phosphate isomerase: BO218_05000, BO218_07420; glucose-6-phosphate isomerase, archaeal: BO218_11575.
* D-Glucose 1-phosphate <=> D-Glucose 6-phosphate (R08639, EC 5.4.2.2). Catalysed by phosphoglucomutase: BO218_07905.
* D-Glucose 6-phosphate <=> D-Glucose. ATP + D-Glucose <=> ADP + D-Glucose 6-phosphate (R00299, EC 2.7.1.2). Catalysed by glucokinase: BO218_05365, BO218_14550.
* D-Gluconic acid <=> 6-Phospho-D-gluconate. ATP + D-Gluconic acid <=> ADP + 6-Phospho-D-gluconate (R01737, EC 2.7.1.12). Catalysed by gluconokinase: BO218_01845.
* D-Glucose 6-phosphate <=> D-Fructose 6-phosphate (R00771, EC 5.3.1.9). Catalysed by glucose-6-phosphate isomerase: BO218_05000, BO218_07420; glucose-6-phosphate isomerase, archaeal: BO218_11575.
* 1D-myo-Inositol 3-phosphate <=> myo-Inositol. 1D-myo-Inositol 3-phosphate + H2O <=> myo-Inositol + Orthophosphate (R01187, EC 3.1.3.25). Catalysed by myo-inositol-1(or 4)-monophosphatase: BO218_06960, BO218_10450.
* Starch <=> D-Glucose 1-phosphate. Starch + Orthophosphate <=> Amylose + D-Glucose 1-phosphate (R02111, EC 2.4.1.1). Catalysed by glycogen phosphorylase: BO218_00700; 4-alpha-glucanotransferase: BO218_11135.
* Starch <=> Maltose + Dextrin. Starch <=> Dextrin + Maltose (R02112, EC 3.2.1.133). Catalysed by cyclomaltodextrinase / maltogenic alpha-amylase / neopullulanase: BO218_00950.
* Maltodextrin <=> Maltose. Maltodextrin + H2O <=> Maltose (R11262, EC 3.2.1.133). Catalysed by cyclomaltodextrinase / maltogenic alpha-amylase / neopullulanase: BO218_00950.
* alpha,alpha-Trehalose <=> D-Glucose. alpha,alpha-Trehalose + Orthophosphate <=> D-Glucose + beta-D-Glucose 1-phosphate (R02727, EC 2.4.1.64). Catalysed by alpha,alpha-trehalose phosphorylase: BO218_06175.
* L-Homoserine <=> O-Succinyl-L-homoserine. Succinyl-CoA + L-Homoserine <=> CoA + O-Succinyl-L-homoserine (R01777, EC 2.3.1.46). Catalysed by homoserine O-acetyltransferase/O-succinyltransferase: BO218_15310.
* O-Succinyl-L-homoserine <=> Succinate + L-Cystathionine. O-Succinyl-L-homoserine + L-Cysteine <=> L-Cystathionine + Succinate (R03260, EC 2.5.1.48). Catalysed by cystathionine gamma-synthase: BO218_07585.
* Succinate <=> Succinyl-CoA. ATP + Succinate + CoA <=> ADP + Orthophosphate + Succinyl-CoA (R00405, EC 6.2.1.5). Catalysed by succinyl-CoA synthetase alpha subunit: BO218_14390; succinyl-CoA synthetase beta subunit: BO218_14385.
* Succinate <=> Fumarate. Quinone + Succinate <=> Hydroquinone + Fumarate (R02164, EC 1.3.5.1). Catalysed by succinate dehydrogenase flavoprotein subunit: BO218_14760; succinate dehydrogenase iron-sulfur subunit: BO218_14755; succinate dehydrogenase cytochrome b subunit: BO218_14770; succinate dehydrogenase membrane anchor subunit: BO218_14765.
* L-Threonine <=> Glycine. L-Threonine <=> Glycine + Acetaldehyde (R00751, EC 4.1.2.48). Catalysed by threonine aldolase: BO218_12880.
* L-Threonine <=> 2-Oxobutanoate. L-Threonine <=> 2-Oxobutanoate + Ammonia (R00996, EC 4.3.1.19). Catalysed by threonine dehydratase: BO218_01980.
* beta-Citronellol <=> (R)-(+)-Citronellal. beta-Citronellol + NAD+ <=> (R)-(+)-Citronellal + NADH + H+ (R10125, EC 1.1.1.-). Catalysed by citronellol/citronellal dehydrogenase: BO218_08755.
* Penicillin <=> Penicilloic acid. Penicillin + H2O <=> Penicilloic acid (R06363, EC 3.5.2.6). Catalysed by beta-lactamase class A: BO218_08945.
* Fe-coproporphyrin III <=> Coproporphyrin III. Fe-coproporphyrin III + 2 H+ <=> Coproporphyrin III + Fe2+ (R11329, EC 4.99.1.9). Catalysed by protoporphyrin/coproporphyrin ferrochelatase: BO218_01685.
* Aminofructose 6-phosphate <=> Iminoerythrose 4-phosphate. Aminofructose 6-phosphate + D-Ribose 5-phosphate <=> Iminoerythrose 4-phosphate + Sedoheptulose 7-phosphate (R06590, EC 2.2.1.1). Catalysed by transketolase: BO218_00285, BO218_04990, BO218_12890, BO218_12895.
* AMP <=> ADP. ATP + AMP <=> 2 ADP (R00127, EC 2.7.4.3). Catalysed by adenylate kinase: BO218_13175.
* IMP <=> 1-(5'-Phosphoribosyl)-5-formamido-4-imidazolecarboxamide. IMP + H2O <=> 1-(5'-Phosphoribosyl)-5-formamido-4-imidazolecarboxamide (R01127, EC 3.5.4.10). Catalysed by phosphoribosylaminoimidazolecarboxamide formyltransferase / IMP cyclohydrolase: BO218_14410.
* IMP <=> Xanthosine 5'-phosphate. IMP + NAD+ + H2O <=> Xanthosine 5'-phosphate + NADH + H+ (R01130, EC 1.1.1.205). Catalysed by IMP dehydrogenase: BO218_14000, BO218_14020.
* Xanthosine 5'-phosphate <=> Xanthine. Xanthosine 5'-phosphate + Diphosphate <=> Xanthine + 5-Phospho-alpha-D-ribose 1-diphosphate (R02142, EC 2.4.2.8). Catalysed by hypoxanthine phosphoribosyltransferase: BO218_09420.
* Xanthosine 5'-phosphate <=> Xanthosine. Xanthosine 5'-phosphate + H2O <=> Xanthosine + Orthophosphate (R02719, EC 3.1.3.5). Catalysed by 5'-nucleotidase: BO218_02900, BO218_08600; 5'-nucleotidase: BO218_08985.
* Xanthosine <=> Xanthine. Xanthosine + Orthophosphate <=> Xanthine + alpha-D-Ribose 1-phosphate (R02297, EC 2.4.2.1). Catalysed by purine-nucleoside phosphorylase: BO218_14875.
* (S)-Lactate <=> Pyruvate. (S)-Lactate + NAD+ <=> Pyruvate + NADH + H+ (R00703, EC 1.1.1.27). Catalysed by L-lactate dehydrogenase: BO218_12460.
* Ethanol <=> Acetaldehyde. Ethanol + NAD+ <=> Acetaldehyde + NADH + H+ (R00754, EC 1.1.1.1). Catalysed by acetaldehyde dehydrogenase / alcohol dehydrogenase: BO218_05460.
* 5-Phosphoribosylamine <=> 5-Phospho-alpha-D-ribose 1-diphosphate. 5-Phosphoribosylamine + Diphosphate + L-Glutamate <=> L-Glutamine + 5-Phospho-alpha-D-ribose 1-diphosphate + H2O (R01072, EC 2.4.2.14). Catalysed by amidophosphoribosyltransferase: BO218_09945.
* L-Leucine <=> 4-Methyl-2-oxopentanoate. L-Leucine + H2O + NAD+ <=> 4-Methyl-2-oxopentanoate + Ammonia + NADH + H+ (R01088, EC 1.4.1.9). Catalysed by leucine dehydrogenase: BO218_01325.
* L-Leucine <=> 4-Methyl-2-oxopentanoate. L-Leucine + 2-Oxoglutarate <=> 4-Methyl-2-oxopentanoate + L-Glutamate (R01090, EC 2.6.1.42). Catalysed by branched-chain amino acid aminotransferase: BO218_03885.
* Butanoyl-CoA <=> Crotonoyl-CoA. Butanoyl-CoA + FAD <=> FADH2 + Crotonoyl-CoA (R01175, EC 1.3.3.6). Catalysed by acyl-CoA oxidase: BO218_09670.
* alpha-D-Glucose <=> beta-D-Glucose (R01602, EC 5.1.3.3). Catalysed by aldose 1-epimerase: BO218_07540.
* beta-D-Glucose <=> beta-D-Glucose 6-phosphate. ATP + beta-D-Glucose <=> ADP + beta-D-Glucose 6-phosphate (R01600, EC 2.7.1.2). Catalysed by glucokinase: BO218_05365, BO218_14550.
* beta-D-Glucose <=> beta-D-Glucose 6-phosphate. Polyphosphate + beta-D-Glucose <=> Polyphosphate + beta-D-Glucose 6-phosphate (R02187, EC 2.7.1.63). Catalysed by polyphosphate glucokinase: BO218_04720.
* Apo-[acyl-carrier protein] <=> Acyl-carrier protein. CoA + Apo-[acyl-carrier protein] <=> Adenosine 3',5'-bisphosphate + Acyl-carrier protein (R01625, EC 2.7.8.7). Catalysed by holo-[acyl-carrier protein] synthase: BO218_13920.
* alpha-D-Glucose <=> alpha-D-Glucose 6-phosphate. ATP + alpha-D-Glucose <=> ADP + alpha-D-Glucose 6-phosphate (R01786, EC 2.7.1.2). Catalysed by glucokinase: BO218_05365, BO218_14550.
* alpha-D-Glucose <=> alpha-D-Glucose 6-phosphate. Polyphosphate + alpha-D-Glucose <=> Polyphosphate + alpha-D-Glucose 6-phosphate (R02189, EC 2.7.1.63). Catalysed by polyphosphate glucokinase: BO218_04720.
* N-Acetylornithine <=> N-Acetyl-L-glutamate 5-semialdehyde. N-Acetylornithine + 2-Oxoglutarate <=> N-Acetyl-L-glutamate 5-semialdehyde + L-Glutamate (R02283, EC 2.6.1.11). Catalysed by acetylornithine/N-succinyldiaminopimelate aminotransferase: BO218_05725.
* Prunasin <=> Mandelonitrile. Prunasin + H2O <=> Mandelonitrile + D-Glucose (R02558, EC 3.2.1.21). Catalysed by beta-glucosidase: BO218_06110, BO218_08330; beta-glucosidase: BO218_10045.
* (R,R)-Butane-2,3-diol <=> (R)-Acetoin. (R,R)-Butane-2,3-diol + NAD+ <=> (R)-Acetoin + NADH + H+ (R02946, EC 1.1.1.4). Catalysed by (R,R)-butanediol dehydrogenase / meso-butanediol dehydrogenase / diacetyl reductase: BO218_03840.
* Prunasin <=> Amygdalin. Prunasin + D-Glucose <=> Amygdalin + H2O (R02985, EC 3.2.1.21). Catalysed by beta-glucosidase: BO218_06110, BO218_08330; beta-glucosidase: BO218_10045.
* (S)-3-Hydroxybutanoyl-CoA <=> Crotonoyl-CoA. (S)-3-Hydroxybutanoyl-CoA <=> Crotonoyl-CoA + H2O (R03026, EC 4.2.1.17). Catalysed by enoyl-CoA hydratase: BO218_08595.
* Links (S)-2-Methylbutanoyl-CoA and CoA. (S)-2-Methylbutanoyl-CoA + Enzyme N6-(dihydrolipoyl)lysine <=> CoA + [Dihydrolipoyllysine-residue (2-methylpropanoyl)transferase] S-(2-methylbutanoyl)dihydrolipoyllysine (R03174, EC 2.3.1.168). Catalysed by 2-oxoisovalerate dehydrogenase E2 component (dihydrolipoyl transacylase): BO218_11880.
* 5-Phosphoribosylamine <=> 5'-Phosphoribosylglycinamide. ATP + 5-Phosphoribosylamine + Glycine <=> ADP + Orthophosphate + 5'-Phosphoribosylglycinamide (R04144, EC 6.3.4.13). Catalysed by phosphoribosylamine---glycine ligase: BO218_10010.
* 5'-Phosphoribosylglycinamide <=> 5'-Phosphoribosyl-N-formylglycinamide. 10-Formyltetrahydrofolate + 5'-Phosphoribosylglycinamide <=> Tetrahydrofolate + 5'-Phosphoribosyl-N-formylglycinamide (R04325, EC 2.1.2.2). Catalysed by phosphoribosylglycinamide formyltransferase 1: BO218_14405.
* 5'-Phosphoribosyl-N-formylglycinamide <=> 2-(Formamido)-N1-(5'-phosphoribosyl)acetamidine. ATP + 5'-Phosphoribosyl-N-formylglycinamide + L-Glutamine + H2O <=> ADP + Orthophosphate + 2-(Formamido)-N1-(5'-phosphoribosyl)acetamidine + L-Glutamate (R04463, EC 6.3.5.3). Catalysed by phosphoribosylformylglycinamidine synthase subunit PurS: BO218_10065; phosphoribosylformylglycinamidine synthase subunit PurQ / glutaminase: BO218_10070; phosphoribosylformylglycinamidine synthase subunit PurL: BO218_10385.
* 2-(Formamido)-N1-(5'-phosphoribosyl)acetamidine <=> Aminoimidazole ribotide. ATP + 2-(Formamido)-N1-(5'-phosphoribosyl)acetamidine <=> ADP + Orthophosphate + Aminoimidazole ribotide (R04208, EC 6.3.3.1). Catalysed by phosphoribosylformylglycinamidine cyclo-ligase: BO218_09950.
* Aminoimidazole ribotide <=> 5-Carboxyamino-1-(5-phospho-D-ribosyl)imidazole. ATP + Aminoimidazole ribotide + HCO3- <=> ADP + Orthophosphate + 5-Carboxyamino-1-(5-phospho-D-ribosyl)imidazole (R07404, EC 6.3.4.18). Catalysed by 5-(carboxyamino)imidazole ribonucleotide synthase: BO218_14940.
* 5-Carboxyamino-1-(5-phospho-D-ribosyl)imidazole <=> 1-(5-Phospho-D-ribosyl)-5-amino-4-imidazolecarboxylate (R07405, EC 5.4.99.18). Catalysed by 5-(carboxyamino)imidazole ribonucleotide mutase: BO218_14945.
* 1-(5'-Phosphoribosyl)-5-amino-4-(N-succinocarboxamide)-imidazole <=> 1-(5'-Phosphoribosyl)-5-amino-4-imidazolecarboxamide. 1-(5'-Phosphoribosyl)-5-amino-4-(N-succinocarboxamide)-imidazole <=> Fumarate + 1-(5'-Phosphoribosyl)-5-amino-4-imidazolecarboxamide (R04559, EC 4.3.2.2). Catalysed by adenylosuccinate lyase: BO218_11795.
* 1-(5'-Phosphoribosyl)-5-amino-4-imidazolecarboxamide <=> 1-(5'-Phosphoribosyl)-5-formamido-4-imidazolecarboxamide. 10-Formyltetrahydrofolate + 1-(5'-Phosphoribosyl)-5-amino-4-imidazolecarboxamide <=> Tetrahydrofolate + 1-(5'-Phosphoribosyl)-5-formamido-4-imidazolecarboxamide (R04560, EC 2.1.2.3). Catalysed by phosphoribosylaminoimidazolecarboxamide formyltransferase / IMP cyclohydrolase: BO218_14410.
* (2S,3S)-3-Hydroxy-2-methylbutanoyl-CoA <=> 2-Methylbut-2-enoyl-CoA. (2S,3S)-3-Hydroxy-2-methylbutanoyl-CoA <=> 2-Methylbut-2-enoyl-CoA + H2O (R04204, EC 4.2.1.17). Catalysed by enoyl-CoA hydratase: BO218_08595.
* 2-Octaprenyl-6-methoxy-1,4-benzoquinone <=> 2-Octaprenyl-3-methyl-6-methoxy-1,4-benzoquinone. 2-Octaprenyl-6-methoxy-1,4-benzoquinone + S-Adenosyl-L-methionine <=> 2-Octaprenyl-3-methyl-6-methoxy-1,4-benzoquinone + S-Adenosyl-L-homocysteine (R04990). Catalysed by demethylmenaquinone methyltransferase / 2-methoxy-6-polyprenyl-1,4-benzoquinol methylase: BO218_07070.
* meso-2,3-Butanediol <=> (S)-Acetoin. meso-2,3-Butanediol + NAD+ <=> (S)-Acetoin + NADH + H+ (R10504, EC 1.1.1.-). Catalysed by (R,R)-butanediol dehydrogenase / meso-butanediol dehydrogenase / diacetyl reductase: BO218_03840.
* Very-long-chain acyl-CoA <=> Very-long-chain alpha-carboxyacyl-CoA. ATP + Very-long-chain acyl-CoA + HCO3- <=> ADP + Orthophosphate + Very-long-chain alpha-carboxyacyl-CoA (R13256, EC 6.4.1.-). Catalysed by acetyl-CoA/propionyl-CoA/long-chain acyl-CoA carboxylase, biotin carboxylase, biotin carboxyl carrier protein: BO218_14890; propionyl-CoA/long-chain acyl-CoA carboxylase carboxyl transferase subunit: BO218_14925.
* Links Sinigrin and Sinigrin-6-phosphate. Sinigrin + Protein N(pi)-phospho-L-histidine <=> Sinigrin-6-phosphate + Protein histidine (R13791, EC 2.7.1.-). Catalysed by beta-glucoside PTS system EIICBA component: BO218_07435, BO218_07755, BO218_08690.
* UDP-glucose <=> D-Glucose 1-phosphate. UTP + D-Glucose 1-phosphate <=> Diphosphate + UDP-glucose (R00289, EC 2.7.7.9). Catalysed by UTP--glucose-1-phosphate uridylyltransferase: BO218_01245.
* UDP-glucose <=> Amylose. UDP-glucose + Amylose <=> UDP + Amylose (R00292, EC 2.4.1.11). Catalysed by glycogen synthase: BO218_07775.
* D-Fructose <=> D-Fructose 6-phosphate. ATP + D-Fructose <=> ADP + D-Fructose 6-phosphate (R00760, EC 2.7.1.4). Catalysed by fructokinase: BO218_13230.
* Sucrose <=> D-Fructose. Sucrose + H2O <=> D-Fructose + D-Glucose (R00801, EC 3.2.1.20). Catalysed by alpha-glucosidase: BO218_10200, BO218_11680, BO218_11860.
* UDP-glucose <=> alpha,alpha'-Trehalose 6-phosphate. UDP-glucose + alpha-D-Glucose 6-phosphate <=> UDP + alpha,alpha'-Trehalose 6-phosphate (R02737, EC 2.4.1.15). Catalysed by trehalose 6-phosphate synthase: BO218_03950.
* alpha,alpha'-Trehalose 6-phosphate <=> alpha,alpha-Trehalose. alpha,alpha'-Trehalose 6-phosphate + H2O <=> alpha,alpha-Trehalose + Orthophosphate (R02778, EC 3.1.3.12). Catalysed by trehalose 6-phosphate phosphatase: BO218_03945.
* (S)-3-Methyl-2-oxopentanoic acid + Enzyme N6-(lipoyl)lysine <=> [Dihydrolipoyllysine-residue (2-methylpropanoyl)transferase] S-(2-methylbutanoyl)dihydrolipoyllysine + CO2 (R04225, EC 1.2.4.4). Catalysed by 2-oxoisovalerate dehydrogenase E1 component subunit alpha: BO218_11870; 2-oxoisovalerate dehydrogenase E1 component subunit beta: BO218_11875.
* Prephytoene diphosphate <=> all-trans-Phytoene + Diphosphate (R07270, EC 2.5.1.32). Catalysed by 15-cis-phytoene synthase: BO218_04270.
* Enzyme N6-(dihydrolipoyl)lysine + NAD+ <=> Enzyme N6-(lipoyl)lysine + NADH + H+ (R07618, EC 1.8.1.4). Catalysed by dihydrolipoyl dehydrogenase: BO218_04655, BO218_05415.
* Sinigrin-6-phosphate + H2O <=> Allyl isothiocyanate + Sulfate + D-Glucose 6-phosphate (R13792, EC 3.2.1.86). Catalysed by 6-phospho-beta-glucosidase: BO218_07750, BO218_08695.

Name of this pathway: Biosynthesis of secondary metabolites - Microbacterium paludicola
KEGG pathway mpal01110

[Modules complete in this genome]
* Valine/isoleucine biosynthesis, pyruvate => valine / 2-oxobutanoate => isoleucine (M00019)
* Cysteine biosynthesis, serine => cysteine (M00021)
* C10-C20 isoprenoid biosynthesis, bacteria (M00364)
* C10-C20 isoprenoid biosynthesis, archaea (M00365)
* Histidine biosynthesis, PRPP => histidine (M00026)
* Glyoxylate cycle (M00012)
* Threonine biosynthesis, aspartate => homoserine => threonine (M00018)
* C5 isoprenoid biosynthesis, mevalonate pathway (M00095)
* C5 isoprenoid biosynthesis, non-mevalonate pathway (M00096)
* Leucine biosynthesis, 2-oxoisovalerate => 2-oxoisocaproate (M00432)
* Siroheme biosynthesis, glutamyl-tRNA => siroheme (M00846)
* dTDP-L-Rha biosynthesis, Glc-1P => dTDP-L-Rha (M00793)
